Glycerolipid metabolism - Enterobacter sp. PGRG2
KEGG pathway enj00561
Organism: Enterobacter sp. PGRG2 (Prokaryotes > Bacteria > Enterobacteria > Enterobacter)
Derived from the reference map by orthology, which does not show that the pathway is active here.
Class: Metabolism > Lipid metabolism

## Reactions
  sn-Glycerol 3-phosphate => 1-Acyl-sn-glycerol 3-phosphate. sn-Glycerol 3-phosphate + Acyl-CoA <=> 1-Acyl-sn-glycerol 3-phosphate + CoA (R00851, EC 2.3.1.15). Catalysed by glycerol-3-phosphate O-acyltransferase: plsB (QRD42_06450).
  1-Acyl-sn-glycerol 3-phosphate => Phosphatidate. Phosphatidate + CoA <=> 1-Acyl-sn-glycerol 3-phosphate + Acyl-CoA (R02241, EC 2.3.1.51). Catalysed by 1-acyl-sn-glycerol-3-phosphate acyltransferase: QRD42_01690.
  Glycerol => sn-Glycerol 3-phosphate. ATP + Glycerol <=> ADP + sn-Glycerol 3-phosphate (R00847, EC 2.7.1.30). Catalysed by glycerol kinase: glpK (QRD42_05395).
  Acyl phosphate + sn-Glycerol 3-phosphate => 1-Acyl-sn-glycerol 3-phosphate. Acyl phosphate + sn-Glycerol 3-phosphate <=> 1-Acyl-sn-glycerol 3-phosphate + Orthophosphate (R12241, EC 2.3.1.275). Catalysed by acyl phosphate:glycerol-3-phosphate acyltransferase: plsY (QRD42_01875).
  1,2-Diacyl-sn-glycerol => Phosphatidate. ATP + 1,2-Diacyl-sn-glycerol <=> ADP + Phosphatidate (R02240, EC 2.7.1.107). Catalysed by diacylglycerol kinase (ATP): QRD42_06455.
  Digalactosyl-diacylglycerol => 1,2-Diacyl-3-beta-D-galactosyl-sn-glycerol. Digalactosyl-diacylglycerol + H2O <=> 1,2-Diacyl-3-beta-D-galactosyl-sn-glycerol + D-Galactose (R04470, EC 3.2.1.22). Catalysed by alpha-galactosidase: QRD42_05220.
  Glycerol <=> Glycerone. Glycerol + NAD+ <=> Glycerone + NADH + H+ (R01034, EC 1.1.1.6). Catalysed by glycerol dehydrogenase: QRD42_05470.
  D-Glycerate => 2-Phospho-D-glycerate. D-Glycerate + ATP <=> 2-Phospho-D-glycerate + ADP (R08572, EC 2.7.1.165). Catalysed by glycerate 2-kinase: QRD42_00675, garK (QRD42_02215).
  Acyl-[acyl-carrier protein] => Acyl phosphate. Acyl-[acyl-carrier protein] + Orthophosphate <=> Acyl phosphate + Acyl-carrier protein (R12240, EC 2.3.1.274). Catalysed by phosphate acyltransferase: plsX (QRD42_12955).
